One subsystem of AGORA2 Enterococcus faecalis DAPTO 516, a genome-scale metabolic model of Enterococcus faecalis DAPTO 516, version 2.01: 12 reactions and 14 genes.

1. acyl-carrier protein synthase, EC 2.7.8.7
   apoprotein + CoA -> acyl carrier protein + H+ + adenosine 3,5-bismonophosphate(4-)  (cytosol)
   Genes: HMPREF9493_RS14715 or (WP_002361422.1 or HMPREF9493_RS15850)
   MetaNetX MNXR81542

2. ATP:Pantothenate 4-Phosphotransferase, EC 2.7.1.33
   ATP + pantetheine <-> ADP + H+ + Pantetheine 4-phosphate  (cytosol)
   Genes: 749490.3.221_7.peg
   MetaNetX MNXR5843

3. Phosphopantetheine Adenylyltransferase (Ec 2.7.7.3)
   ATP + H+ + Pantetheine 4-phosphate -> Dephospho-CoA + Diphosphate  (cytosol)
   Genes: 749490.3.482_15.peg
   MetaNetX MNXR4514

4. Dephospho Coenzyme A Kinase, EC 2.7.1.24
   ATP + Dephospho-CoA -> ADP + CoA + H+  (cytosol)
   Genes: 749490.3.2208_12.peg
   Rhea 18248; KEGG R00130; MetaNetX MNXR97762

5. 2 dehydropantoate formaldehyde lyase 3 methyl 2 oxobutanoate forming
   2-Dehydropantoate <-> 3-methyl-2-oxobutanoate + formaldehyde  (cytosol)
   Genes: HMPREF9493_RS10660
   MetaNetX MNXR7147

6. 3-methyl-2-oxobutanoate hydroxymethyltransferase, EC 2.1.2.11
   3-methyl-2-oxobutanoate + H2O + 5,10-Methylenetetrahydrofolate -> 2-Dehydropantoate + 5,6,7,8-Tetrahydrofolate  (cytosol)
   Genes: 749490.3.2463.peg
   MetaNetX MNXR3626

7. 2-dehydropantoate 2-reductase, EC 1.1.1.169
   2-Dehydropantoate + H+ + NADPH -> NADP+ + (R)-Pantoate  (cytosol)
   Genes: 749490.3.1260.peg or 749490.3.488.peg

8. pantothenate synthase, EC 6.3.2.1
   beta-alanine + ATP + (R)-Pantoate -> AMP + H+ + (R)-Pantothenate + Diphosphate  (cytosol)
   Genes: 749490.3.2464.peg
   MetaNetX MNXR4088

9. Pantothenate Kinase, EC 2.7.1.33
   ATP + (R)-Pantothenate -> D-4-Phosphopantothenate + ADP + H+  (cytosol)
   Genes: 749490.3.221_7.peg
   Rhea 16376; KEGG R03018; MetaNetX MNXR103050

10. Phosphopantothenate-Cysteine Ligase, EC 6.3.2.-, 6.3.2.5
   D-4-Phosphopantothenate + ATP + L-cysteine -> N-((R)-4-Phosphopantothenoyl)-L-cysteine + AMP + H+ + Diphosphate  (cytosol)
   Genes: HMPREF9493_RS13620
   Rhea 25159; KEGG R04230; MetaNetX MNXR103120

11. Phosphopantothenoylcysteine Decarboxylase, EC 4.1.1.36
   N-((R)-4-Phosphopantothenoyl)-L-cysteine + H+ -> CO2 + Pantetheine 4-phosphate  (cytosol)
   Genes: 749490.3.1967.peg
   Rhea 16796; KEGG R03269; MetaNetX MNXR103098

12. (R)-4-Phosphopantothenate:L-Cysteine Ligase Ec:6.3.2.5
   D-4-Phosphopantothenate + CTP + L-cysteine -> N-((R)-4-Phosphopantothenoyl)-L-cysteine + CMP + H+ + Diphosphate  (cytosol)
   Genes: 749490.3.1968.peg
   MetaNetX MNXR4400

Genes: HMPREF9493_RS10660, HMPREF9493_RS14715, WP_002361422.1, HMPREF9493_RS15850, 749490.3.2208_12.peg, 749490.3.1260.peg, 749490.3.488.peg, 749490.3.2463.peg, 749490.3.2464.peg, 749490.3.221_7.peg, 749490.3.1967.peg, HMPREF9493_RS13620, 749490.3.482_15.peg, 749490.3.1968.peg

Subsystem: CoA synthesis